Butanoate metabolism in Mycobacterium fragae
Subsystem of 1260918.5 (emmamglass/ProbioticsAndWomensHealth), a genome-scale metabolic model of Mycobacterium fragae. It holds 9 reactions and 19 genes.
The model file names no subsystems; reactions are grouped by the subsystem or pathway that their identifiers have in BiGG, VMH, KEGG or MetaCyc, so a group may be only a fragment of its pathway.
Identifiers like dbr:Deba_0084 are KEGG genes, often of other species, which seem to stand in for this genome's matching genes.

reaction | equation | compartment | EC | gene rule | PMID
RXN-8889 | 4-Hydroxybutanoate + Acetyl-CoA <-> 4-Hydroxybutyryl-CoA + Acetate | cytosol | 2.8.3.- | dbr:Deba_0084 | -
(E)-Glutaconate CoA-transferase | (S)-2-Hydroxyglutarate + Acetyl-CoA <-> 2-Hydroxyglutaryl-CoA + Acetate | cytosol | 2.8.3.12 | sini:GT972_08450 or mmae:MMARE11_48500 | -
(S,S)-Butane-2,3-diol:NAD+ oxidoreductase | (S,S)-2,3-Butanediol + NAD <-> NADH + H+ + ACTN | cytosol | 1.1.1.76 | doe:DENOEST_3292 or amyy:YIM_25895 or sphr:BSY17_3782 or smal:SMALA_5245 or cmb:CSW64_18790 or cser:CCO03_18620 or ntd:EGO55_02255 or phb:HYN04_12475 or gba:J421_2051 or pset:THL1_4406 or nov:TQ38_027075 | -
Acetoin:NAD+ oxidoreductase | ACTN + NAD <-> DTYL + NADH + H+ | cytosol | 1.1.1.-, 1.1.1.304, 1.1.1.5 | doe:DENOEST_3292 or amyy:YIM_25895 or sphr:BSY17_3782 or smal:SMALA_5245 or cmb:CSW64_18790 or cser:CCO03_18620 or ntd:EGO55_02255 or phb:HYN04_12475 or gba:J421_2051 or pset:THL1_4406 or nov:TQ38_027075 | -
(R)-Acetoin:NAD+ oxidoreductase | (-)-acetoin + NAD <-> NADH + H+ + DTYL | cytosol | 1.1.1.303 | amyy:YIM_25895 or mhyd:GTQ55_06805 or vna:PN96_17710 or gba:J421_2051 | -
(R,R)-Butane-2,3-diol:NAD+ oxidoreductase | BDOH + NAD <-> NADH + H+ + ACTN | cytosol | 1.1.1.4 | amyy:YIM_25895 or mhyd:GTQ55_06805 or vna:PN96_17710 or gba:J421_2051 | -
butanal dehydrogenase | Butanal + NAD + CoA <-> NADH + H+ + Butyryl-CoA | cytosol | 1.2.1.10, 1.2.1.57, 1.2.1.87 | mnv:MNVI_12170 | -
Butanoyl-Coa:Phosphate Butanoyltransferase | Phosphate + Butyryl-CoA <-> Butanoylphosphate + CoA | cytosol | 2.3.1.19 | gem:GM21_1110 | -
(S)-2-Hydroxy-2-Methyl-3-Oxobutanoate Carboxy-Lyase | H+ + (2S)-2-hydroxy-2-methyl-3-oxobutanoate -> CO2 + (-)-acetoin | cytosol | 4.1.1.5 | mul:MUL_2434 | -

Genes: dbr:Deba_0084, sini:GT972_08450, mmae:MMARE11_48500, doe:DENOEST_3292, amyy:YIM_25895, sphr:BSY17_3782, smal:SMALA_5245, cmb:CSW64_18790, cser:CCO03_18620, ntd:EGO55_02255, phb:HYN04_12475, gba:J421_2051, pset:THL1_4406, nov:TQ38_027075, mhyd:GTQ55_06805, vna:PN96_17710, mnv:MNVI_12170, mul:MUL_2434, gem:GM21_1110